Organism: Homo sapiens
Category: Metabolic

Description
A triglyceride (TG, triacylglycerol, TAG, or triacylglyceride) is an ester derived from glycerol and three fatty acids. Triglycerides are the main constituents of body fat in humans and other animals, as well as vegetable fat. They are also present in the blood to enable the bidirectional transference of adipose fat and blood glucose from the liver, and are a major component of human skin oils. (Wikipedia) De novo biosynthesis of triglycerides is also known as the phosphatidic acid pathway, and it is mainly associated with the liver and adipose tissue. All membrane-localized enzymes are coloured dark green in the image. First, dihydroxyacetone phosphate (or glycerone phosphate) from glycolysis is used by the cytosolic enzyme glycerol-3-phosphate dehydrogenase [NAD(+)] to synthesize sn-glycerol 3-phosphate. Second, the mitochondrial outer membrane enzyme glycerol-3-phosphate acyltransferase esterifies an acyl-group to the sn-1 position of sn-glycerol 3-phosphate to form 1-acyl-sn-glycerol 3-phosphate (lysophosphatidic acid or LPA). The next three steps are localized to the endoplasmic reticulum membrane. The enzyme 1-acyl-sn-glycerol-3-phosphate acyltransferase converts LPA into phosphatidic acid (1,2-diacyl-sn-glycerol 3-phosphate) by esterifying an acyl-group to the sn-2 position of the glycerol backbone. Next, magnesium-dependent phosphatidate phosphatase catalyzes the conversion of phosphatidic acid into diacylglycerol. Last, the enzyme diacylglycerol O-acyltransferase synthesizes triacylglycerol from diacylglycerol and a fatty acyl-CoA.

Reactions
1. NADH + Dihydroxyacetone phosphate + Hydrogen Ion => NAD + Glycerol 3-phosphate; enzyme: Glycerol-3-phosphate dehydrogenase [NAD(+)], cytoplasmic (GPD1)
2. Glycerol 3-phosphate + Adrenoyl-CoA => Coenzyme A + LPA(22:4(7Z,10Z,13Z,16Z)/0:0); enzyme: Glycerol-3-phosphate acyltransferase 1, mitochondrial (GPAM)
3. LPA(22:4(7Z,10Z,13Z,16Z)/0:0) + gamma-Linolenoyl-CoA => Coenzyme A + PA(22:4(7Z,10Z,13Z,16Z)/18:3(6Z,9Z,12Z)); enzyme: 1-acyl-sn-glycerol-3-phosphate acyltransferase alpha (AGPAT1)
4. Water + PA(22:4(7Z,10Z,13Z,16Z)/18:3(6Z,9Z,12Z)) => Phosphate + DG(22:4(7Z,10Z,13Z,16Z)/18:3(6Z,9Z,12Z)/0:0); enzyme: Phosphatidate phosphatase LPIN1 (LPIN1)
5. Clupanodonoyl-CoA + DG(22:4(7Z,10Z,13Z,16Z)/18:3(6Z,9Z,12Z)/0:0) => TG(22:4(7Z,10Z,13Z,16Z)/18:3(6Z,9Z,12Z)/22:5(7Z,10Z,13Z,16Z,19Z)) + Coenzyme A; enzyme: Diacylglycerol O-acyltransferase 1 (DGAT1)

Linked pathways
Glycolysis via Dihydroxyacetone phosphate

Proteins
Glycerol-3-phosphate acyltransferase 1, mitochondrial (GPAM, Q9HCL2); Glycerol-3-phosphate dehydrogenase [NAD(+)], cytoplasmic (GPD1, P21695); 1-acyl-sn-glycerol-3-phosphate acyltransferase alpha (AGPAT1, Q99943); Diacylglycerol O-acyltransferase 1 (DGAT1, O75907); Phosphatidate phosphatase LPIN1 (LPIN1, Q14693)

Metabolites
Adrenoyl-CoA; Clupanodonoyl-CoA; Coenzyme A; DG(22:4(7Z,10Z,13Z,16Z)/18:3(6Z,9Z,12Z)/0:0); Dihydroxyacetone phosphate; Glycerol 3-phosphate; Hydrogen Ion; LPA(22:4(7Z,10Z,13Z,16Z)/0:0); NAD; NADH; PA(22:4(7Z,10Z,13Z,16Z)/18:3(6Z,9Z,12Z)); Phosphate; TG(22:4(7Z,10Z,13Z,16Z)/18:3(6Z,9Z,12Z)/22:5(7Z,10Z,13Z,16Z,19Z)); Water; gamma-Linolenoyl-CoA

References
PMID 18238778, PMID 21873652, PMID 16214399, PMID 8944226, PMID 24549054, PMID 7772607, PMID 14702039, PMID 17974005

Pathway: De Novo Triacylglycerol Biosynthesis TG(22:4(7Z,10Z,13Z,16Z)/18:3(6Z,9Z,12Z)/22:5(7Z,10Z,13Z,16Z,19Z)) (SMP0025353, PW026228)